One subsystem of AGORA2 Escherichia coli 5 2239, a genome-scale metabolic model of Escherichia coli 5 2239, version 2.01: 6 reactions and 5 genes.

1. UDP-apiose:apigenin 7-O-beta-D-glucoside 2-O-beta-D-apiofuranosyltransferase
   Apigenin 7-O-beta-D-glucoside + UDP-apiose <=> Apigenin 7-O-[beta-D-apiosyl-(1->2)-beta-D-glucoside] + H+ + UDP  (cytosol)
   Genes: BD27_RS03945

2. ATP:L-arabinose 1-phosphotransferase
   L-arabinose + ATP <=> ADP + beta-L-Arabinose 1-phosphate  (cytosol)
   Genes: BD27_RS25710 or WP_000144081.1

3. a-galactosidase (melibiose), EC 3.2.1.22
   H2O + Melibiose => D-Galactose + D-glucose  (cytosol)
   Genes: BD27_RS26955
   MetaNetX MNXR93706

4. a-galactosidase (stachyose), EC 3.2.1.22
   H2O + Stachyose <=> D-Galactose + Raffinose  (cytosol)
   Genes: BD27_RS26955
   MetaNetX MNXR35877

5. Raffinose galactohydrolase, EC 3.2.1.22
   H2O + Raffinose => D-Galactose + Sucrose  (cytosol)
   Genes: BD27_RS26955
   MetaNetX MNXR32322

6. Vicianin hydrolase
   Benzaldehyde cyanohydrin + Vicianose <=> H2O + (R)-Vicianin  (cytosol)
   Genes: BD27_RS24565

Genes: BD27_RS03945, BD27_RS25710, WP_000144081.1, BD27_RS26955, BD27_RS24565

Subsystem: Plant polysaccharide degradation